Methane metabolism in Pseudoflavonifractor sp. An176
Subsystem of 1965572.0 (lanl/friendlyNets), a genome-scale metabolic model of Pseudoflavonifractor sp. An176. It holds 4 reactions and 4 genes.
The model file names no subsystems; reactions are grouped by the subsystem or pathway that their identifiers have in BiGG, VMH, KEGG or MetaCyc, so a group may be only a fragment of its pathway.

reaction | equation | compartment | EC | gene rule | PMID
rxn04791_c0: S-(hydroxymethyl)glutathione synthase | Formaldehyde + GSH <=> S-(Hydroxymethyl)glutathione | cytosol | 4.4.1.22 | - | -
rxn00545_c0: ATP:D-fructose-6-phosphate 1-phosphotransferase | D-fructose-6-phosphate + ATP => D-fructose-1,6-bisphosphate + ADP + H+ | cytosol | 2.7.1.11 | WP_087229850.1 or WP_087229832.1 | -
rxn00549_c0: D-Fructose-1,6-bisphosphate 1-phosphohydrolase | H2O + D-fructose-1,6-bisphosphate => Phosphate + D-fructose-6-phosphate | cytosol | 3.1.3.11 | WP_087232578.1 | -
rxn00786_c0: D-fructose-1,6-bisphosphate D-glyceraldehyde-3-phosphate-lyase (glycerone-phosphate-forming) | D-fructose-1,6-bisphosphate <=> Glycerone-phosphate + Glyceraldehyde3-phosphate | cytosol | 4.1.2.13 | WP_087229829.1 | -